Fatty acid biosynthesis in Gardnerella vaginalis
Subsystem of 2702.330 (emmamglass/Gardnerella_Pangenome), a genome-scale metabolic model of Gardnerella vaginalis. It holds 36 reactions and 6 genes.
The model file names no subsystems; reactions are grouped by the subsystem or pathway that their identifiers have in BiGG, VMH, KEGG or MetaCyc, so a group may be only a fragment of its pathway.
Gene identifiers with a prefix, such as gvg:HMPREF0421_20805, appear to be sequence matches in KEGG and can belong to other species.

1. Acyl-Coenzyme A Ligase, EC 6.2.1.3
   Palmitate + ATP + CoA -> Palmitoyl-CoA + PPi + AMP + H+  (cytosol)
   Genes: gvg:HMPREF0421_20805 or gvh:HMPREF9231_0834 or gvg:HMPREF0421_20952

2. ACCOACr, EC 6.4.1.2
   ATP + Acetyl-CoA + H2CO3 -> Malonyl-CoA + ADP + Phosphate + H+  (cytosol)
   Genes: gvg:HMPREF0421_21230

3. FabD, EC 2.3.1.39, 2.3.1.85, 2.3.1.86
   H+ + Malonyl-CoA + ACP <-> CoA + Malonyl-acyl-carrierprotein-  (cytosol)
   Genes: gvg:HMPREF0421_21228

4. 3-oxoacyl-[acyl-carrier-protein] synthase, EC 2.3.1.179, 2.3.1.180, 2.3.1.41
   Myristoyl-ACP + Malonyl-acyl-carrierprotein- <-> 3-oxohexadecanoyl-acp + CO2 + ACP  (cytosol)
   Genes: gvg:HMPREF0421_21228

5. (3R)-3-Hydroxypalmitoyl-[acyl-carrier-protein]:NADP+ oxidoreductase, EC 1.1.1.100, 2.3.1.85, 2.3.1.86
   R-3-hydroxypalmitoyl-acyl-carrierprotein- + NADP + 2 H+ <-> NADPH + 3-oxohexadecanoyl-acp  (cytosol)
   Genes: gvg:HMPREF0421_21228 or gvh:HMPREF9231_0565

6. Acetoacetyl-[Acyl-Carrier Protein] Synthase, EC 2.3.1.179, 2.3.1.180, 2.3.1.41
   Acetyl-ACP + Malonyl-acyl-carrierprotein- <-> Acetoacetyl-ACP + CO2 + ACP  (cytosol)
   Genes: gvg:HMPREF0421_21228

7. (3R)-3-Hydroxybutanoyl-[acyl-carrier protein]:NADP+ oxidoreductase, EC 1.1.1.100, 2.3.1.85, 2.3.1.86
   (R)-3-Hydroxybutanoyl-[acyl-carrier protein] + NADP <-> NADPH + Acetoacetyl-ACP  (cytosol)
   Genes: gvg:HMPREF0421_21228 or gvh:HMPREF9231_0565

8. 3-Oxoacyl-[Acyl-Carrier-Protein] Synthase Homolog, EC 2.3.1.-, 2.3.1.179, 2.3.1.41
   hexadecanoyl-acp + H+ + Malonyl-acyl-carrierprotein- <-> 3-Oxostearoyl-[acp] + CO2 + ACP  (cytosol)
   Genes: gvg:HMPREF0421_21228

9. Beta-Ketoacyl-Acp Synthetase, EC 2.3.1.179, 2.3.1.180, 2.3.1.41
   Dodecanoyl-ACP + Malonyl-acyl-carrierprotein- <-> CO2 + 3-oxotetradecanoyl-acp + ACP  (cytosol)
   Genes: gvg:HMPREF0421_21228

10. 3-Oxo-Meristoyl-[Acyl-Carrier Protein] Reductase, EC 1.1.1.100, 2.3.1.85, 2.3.1.86
   HMA + NADP <-> 3-oxotetradecanoyl-acp + NADPH  (cytosol)
   Genes: gvg:HMPREF0421_21228 or gvh:HMPREF9231_0565

11. 3-oxo-dodecanoyl-[acyl-carrier protein] synthase, EC 2.3.1.179, 2.3.1.180, 2.3.1.41
   Decanoyl-ACP + Malonyl-acyl-carrierprotein- <-> CO2 + 3-oxododecanoyl-acp + ACP  (cytosol)
   Genes: gvg:HMPREF0421_21228

12. 3-Oxo-Dodecanoyl-[Acyl-Carrier Protein] Reductase, EC 1.1.1.100, 2.3.1.85, 2.3.1.86
   D-3-Hydroxydodecanoyl-[acp] + NADP <-> 3-oxododecanoyl-acp + NADPH  (cytosol)
   Genes: gvg:HMPREF0421_21228 or gvh:HMPREF9231_0565

13. 3-oxo-decanoyl-[acyl-carrier protein] synthase, EC 2.3.1.179, 2.3.1.180, 2.3.1.41
   Octanoyl-ACP + Malonyl-acyl-carrierprotein- <-> 3-oxodecanoyl-acp + CO2 + ACP  (cytosol)
   Genes: gvg:HMPREF0421_21228

14. (3R)-3-Hydroxydecanoyl-[acyl-carrier-protein]:NADP+ oxidoreductase, EC 1.1.1.100, 2.3.1.85, 2.3.1.86
   (R)-3-Hydroxydecanoyl-[acyl-carrier protein] + NADP <-> NADPH + H+ + 3-oxodecanoyl-acp  (cytosol)
   Genes: gvg:HMPREF0421_21228 or gvh:HMPREF9231_0565

15. 3-oxoacyl-[acyl-carrier-protein] synthase III, beta-ketoacyl-ACP synthase III / 3-ketoacyl-acyl carrier protein synthase III (KAS III), EC 2.3.1.179, 2.3.1.180, 2.3.1.38
   Acetyl-CoA + ACP <-> CoA + Acetyl-ACP  (cytosol)
   Genes: gvg:HMPREF0421_21228

16. 3-oxo-hexanoyl-[acyl-carrier protein] synthase, EC 2.3.1.179, 2.3.1.180, 2.3.1.41
   Butyryl-ACP + Malonyl-acyl-carrierprotein- <-> 3-Oxohexanoyl-[acp] + CO2 + ACP  (cytosol)
   Genes: gvg:HMPREF0421_21228

17. 3-Hydroxyhexanoyl-[Acyl-Carrier Protein] Reductase, EC 1.1.1.100, 2.3.1.85, 2.3.1.86
   NADP + D-3-Hydroxyhexanoyl-[acp] <-> NADPH + 3-Oxohexanoyl-[acp]  (cytosol)
   Genes: gvg:HMPREF0421_21228 or gvh:HMPREF9231_0565

18. 3-oxo-octanoyl-[acyl-carrier protein] synthase, EC 2.3.1.179, 2.3.1.180, 2.3.1.41
   H+ + Hexanoyl-ACP + Malonyl-acyl-carrierprotein- <-> CO2 + 3-oxooctanoyl-acp + ACP  (cytosol)
   Genes: gvg:HMPREF0421_21228

19. (3R)-3-Hydroxyoctanoyl-[acyl-carrier-protein]:NADP+ oxidoreductase, EC 1.1.1.100, 2.3.1.85, 2.3.1.86
   (R)-3-Hydroxyoctanoyl-[acyl-carrier protein] + NADP <-> 3-oxooctanoyl-acp + NADPH + H+  (cytosol)
   Genes: gvg:HMPREF0421_21228 or gvh:HMPREF9231_0565

20. 3-oxoacyl-[acyl-carrier-protein] reductase, EC 1.1.1.100
   NADPH + H+ + 3-Oxostearoyl-[acp] <-> NADP + 3-Hydroxystearoyl-[acp]  (cytosol)
   Genes: gvg:HMPREF0421_21228 or gvh:HMPREF9231_0565

21. 3-Hydroxyacyl-Thioester Dehydratase, EC 4.2.1.-
   3-Hydroxystearoyl-[acp] <-> (2E)-Octadecenoyl-[acp] + H2O  (cytosol)
   Genes: gvg:HMPREF0421_21228

22. Trans-Octadec-2-Enoyl-[Acyl-Carrier-Protein] Reductase, EC 1.3.1.-, 1.3.1.9
   Stearoyl-[acyl-carrier protein] + NAD <-> NADH + H+ + (2E)-Octadecenoyl-[acp]  (cytosol)
   Genes: gvg:HMPREF0421_21228

23. Trans Dodec-2-Enoyl-[Acp] Reductase, EC 1.3.1.9, 2.3.1.86
   Dodecanoyl-ACP + NAD <-> (2E)-Dodecenoyl-[acp] + NADH + 2 H+  (cytosol)
   Genes: gvg:HMPREF0421_21228

24. Fatty-Acid Synthase, EC 2.3.1.85, 2.3.1.86, 4.2.1.58
   D-3-Hydroxydodecanoyl-[acp] <-> H2O + (2E)-Dodecenoyl-[acp]  (cytosol)
   Genes: gvg:HMPREF0421_21228

25. 2enoyl-acp reductase (c10:0), EC 1.3.1.9, 2.3.1.86
   Decanoyl-ACP + NAD <-> (2E)-Decenoyl-[acp] + NADH + 2 H+  (cytosol)
   Genes: gvg:HMPREF0421_21228

26. Fatty-Acid Synthase, EC 2.3.1.85, 2.3.1.86, 4.2.1.58
   (R)-3-Hydroxydecanoyl-[acyl-carrier protein] <-> H2O + H+ + (2E)-Decenoyl-[acp]  (cytosol)
   Genes: gvg:HMPREF0421_21228

27. Fatty-Acid Synthase, EC 2.3.1.85, 2.3.1.86, 4.2.1.58
   (R)-3-Hydroxyoctanoyl-[acyl-carrier protein] <-> (2E)-Octenoyl-[acp] + H2O  (cytosol)
   Genes: gvg:HMPREF0421_21228

28. Trans Oct-2-Enoyl-[Acp] Reductase, EC 1.3.1.9, 2.3.1.86
   Octanoyl-ACP + NAD <-> NADH + H+ + (2E)-Octenoyl-[acp]  (cytosol)
   Genes: gvg:HMPREF0421_21228

29. Fatty-Acid Synthase, EC 2.3.1.85, 2.3.1.86, 4.2.1.59
   HMA <-> (2E)-Tetradecenoyl-[acp] + H2O  (cytosol)
   Genes: gvg:HMPREF0421_21228

30. C-acyltransferase(decarboxylating, oxoacyl- and enoyl-reducing), EC 1.3.1.9, 2.3.1.86
   NAD + Myristoyl-ACP <-> NADH + 2 H+ + (2E)-Tetradecenoyl-[acp]  (cytosol)
   Genes: gvg:HMPREF0421_21228

31. 2enoyl-acp reductase (c16:0), EC 1.3.1.9, 2.3.1.86
   NAD + hexadecanoyl-acp <-> (2E)-Hexadecenoyl-[acp] + NADH + H+  (cytosol)
   Genes: gvg:HMPREF0421_21228

32. Fatty-Acid Synthase, EC 2.3.1.85, 2.3.1.86, 4.2.1.61
   2 H+ + R-3-hydroxypalmitoyl-acyl-carrierprotein- <-> H2O + (2E)-Hexadecenoyl-[acp]  (cytosol)
   Genes: gvg:HMPREF0421_21228

33. Trans Hex-2-Enoyl-[Acp]-Reductase, EC 1.3.1.9, 2.3.1.86
   Hexanoyl-ACP + NAD <-> (2E)-Hexenoyl-[acp] + NADH + H+  (cytosol)
   Genes: gvg:HMPREF0421_21228

34. Fatty-Acid Synthase, EC 2.3.1.85, 2.3.1.86, 4.2.1.58
   D-3-Hydroxyhexanoyl-[acp] <-> H2O + (2E)-Hexenoyl-[acp]  (cytosol)
   Genes: gvg:HMPREF0421_21228

35. 2enoyl-acp reductase (c4:0), EC 1.3.1.9, 2.3.1.86
   Butyryl-ACP + NAD <-> But-2-enoyl-[acyl-carrier protein] + NADH + 2 H+  (cytosol)
   Genes: gvg:HMPREF0421_21228

36. Crotonoyl-[Acyl-Carrier-Protein] Hydratase, EC 4.2.1.58
   (R)-3-Hydroxybutanoyl-[acyl-carrier protein] <-> H2O + But-2-enoyl-[acyl-carrier protein]  (cytosol)
   Genes: gvg:HMPREF0421_21228